GCF_964248195.1 (pascalaldo/bigg_models_data): Murein Recycling
Organism: an organism or community that the file does not name
16 reactions and 11 genes.
The model file names no subsystems; reactions are grouped by the subsystem or pathway that their identifiers have in BiGG, VMH, KEGG or MetaCyc, so a group may be only a fragment of its pathway.

1. N-acetylglucosamine kinase (ACGAMK), EC 2.7.1.59
   N-Acetyl-D-glucosamine + ATP -> N-Acetyl-D-glucosamine 6-phosphate + ADP + H+  (cytosol)
   Genes: CLOINNGCF_964248195_04065

2. D-alanine-D-alanine dipeptidase (ALAALAD), EC 3.4.13.22
   D-Alanyl-D-alanine + H2O -> 2 D-Alanine  (cytosol)
   Genes: CLOINNGCF_964248195_18135

3. L-alanyl-gamma-L-glutamate peptidase (LALGP), EC 3.4.13.18
   L-alanine-L-glutamate + H2O -> L-Alanine + L-Glutamate  (cytosol)
   Genes: CLOINNGCF_964248195_18150

4. Murein D,D-endopeptidase (murein5px4p) (periplasm) (MDDEP3pp)
   H2O + Two disacharide linked murein units, pentapeptide crosslinked tetrapeptide (A2pm->D-ala) (middle of chain) -> Two linked disacharide pentapeptide and tetrapeptide murein units (uncrosslinked, middle of chain)  (periplasm)
   Genes: CLOINNGCF_964248195_15920 or CLOINNGCF_964248195_19275

5. Murein D,D-endopeptidase (murein4px4px4p) (periplasm) (MDDEP4pp)
   H2O + Three disacharide linked murein units (tetrapeptide crosslinked tetrapeptide (A2pm->D-ala) & tetrapeptide corsslinked tetrapeptide (A2pm->D-ala)) (middle of chain) -> Three disacharide linked murein units (tetrapeptide crosslinked tetrapeptide (A2pm->D-ala), one uncrosslinked tetrapaptide) (middle of chain)  (periplasm)
   Genes: CLOINNGCF_964248195_15920 or CLOINNGCF_964248195_19275

6. Murein lytic transglycosylase (murein4px4p4p) (periplasm) (MLTGY4pp)
   Three disacharide linked murein units (tetrapeptide crosslinked tetrapeptide (A2pm->D-ala), one uncrosslinked tetrapaptide) (middle of chain) -> N-Acetyl-D-glucosamine(anhydrous)N-Acetylmuramyl-tetrapeptide + Two disacharide linked murein units, tetrapeptide corsslinked tetrapeptide (A2pm->D-ala) (middle of chain)  (periplasm)

7. N-Acetyl-D-glucosamine(anhydrous)N-Acetylmuramyl-tetrapeptide amidase (periplasm) (AGM4PApp)
   N-Acetyl-D-glucosamine(anhydrous)N-Acetylmuramyl-tetrapeptide + H2O -> L-alanine-D-glutamate-meso-2,6-diaminoheptanedioate-D-alanine + N-Acetyl-D-glucosamine(anhydrous)N-Acetylmuramic acid  (periplasm)
   Genes: CLOINNGCF_964248195_09060

8. Tetrapeptide (LalaDgluMdapDala) transport via ABC system (periplasm) (4PEPTabcpp)
   L-alanine-D-glutamate-meso-2,6-diaminoheptanedioate-D-alanine [periplasm] + ATP [cytosol] + H2O [cytosol] -> L-alanine-D-glutamate-meso-2,6-diaminoheptanedioate-D-alanine [cytosol] + ADP [cytosol] + H+ [cytosol] + Phosphate [cytosol]
   Genes: CLOINNGCF_964248195_03890 or (CLOINNGCF_964248195_15540 and CLOINNGCF_964248195_15545 and CLOINNGCF_964248195_15555) or (CLOINNGCF_964248195_06155 and CLOINNGCF_964248195_15540 and CLOINNGCF_964248195_15545 and CLOINNGCF_964248195_15555)

9. Tetrapeptide L,D-carboxypeptidase (4PCP)
   L-alanine-D-glutamate-meso-2,6-diaminoheptanedioate-D-alanine + H2O -> L-alanine-D-glutamate-meso-2,6-diaminoheptanedioate + D-Alanine  (cytosol)

10. UDP-N-acetylmuramate:L-alanyl-gamma-D-glutamyl-meso-diaminopimelate ligase (UM3PL)
   L-alanine-D-glutamate-meso-2,6-diaminoheptanedioate + ATP + UDP-N-acetylmuramate -> ADP + H+ + Phosphate + UDP-N-acetylmuramoyl-L-alanyl-D-gamma-glutamyl-meso-2,6-diaminopimelate  (cytosol)

11. Murein D,D-endopeptidase (murein4px4p) (periplasm) (MDDEP1pp)
   H2O + Two disacharide linked murein units, tetrapeptide corsslinked tetrapeptide (A2pm->D-ala) (middle of chain) -> Two linked disacharide tetrapeptide murein units (uncrosslinked, middle of chain)  (periplasm)
   Genes: CLOINNGCF_964248195_15920 or CLOINNGCF_964248195_19275

12. Murein lytic transglycosylase (murein4p4p) (periplasm) (MLTGY1pp)
   Two linked disacharide tetrapeptide murein units (uncrosslinked, middle of chain) -> 2 N-Acetyl-D-glucosamine(anhydrous)N-Acetylmuramyl-tetrapeptide  (periplasm)

13. Murein L,D-endopeptidase (murein5px3p) (periplasm) (MLDEP2pp)
   H2O + Two disacharide linked murein units, pentapeptide corsslinked tripeptide (A2pm->A2pm) (middle of chain) -> Two linked disacharide pentapeptide and tripeptide murein units (uncrosslinked, middle of chain)  (periplasm)

14. Murein lytic transglycosylase (murein4p3p) (periplasm) (MLTGY2pp)
   Two linked disacharide tetrapeptide and tripeptide murein units (uncrosslinked, middle of chain) -> N-Acetyl-D-glucosamine(anhydrous)N-Acetylmuramyl-tripeptide + N-Acetyl-D-glucosamine(anhydrous)N-Acetylmuramyl-tetrapeptide  (periplasm)

15. N-Acetyl-D-glucosamine(anhydrous)N-Acetylmuramyl-tripeptide amidase (periplasm) (AGM3PApp)
   N-Acetyl-D-glucosamine(anhydrous)N-Acetylmuramyl-tripeptide + H2O -> L-alanine-D-glutamate-meso-2,6-diaminoheptanedioate + N-Acetyl-D-glucosamine(anhydrous)N-Acetylmuramic acid  (periplasm)
   Genes: CLOINNGCF_964248195_09060

16. Tripeptide (LalaDgluMdap) transport via ABC system (periplasm) (3PEPTabcpp)
   L-alanine-D-glutamate-meso-2,6-diaminoheptanedioate [periplasm] + ATP [cytosol] + H2O [cytosol] -> L-alanine-D-glutamate-meso-2,6-diaminoheptanedioate [cytosol] + ADP [cytosol] + H+ [cytosol] + Phosphate [cytosol]
   Genes: CLOINNGCF_964248195_03890 or (CLOINNGCF_964248195_15540 and CLOINNGCF_964248195_15545 and CLOINNGCF_964248195_15555) or (CLOINNGCF_964248195_06155 and CLOINNGCF_964248195_15540 and CLOINNGCF_964248195_15545 and CLOINNGCF_964248195_15555)